ec042 (PaulineGHG/aucomana): 2-methylcitrate cycle I
Organism: an organism or community that the file does not name
5 reactions and 5 genes.

reaction | equation | compartment | EC | gene rule | PMID
4.2.1.99-RXN: (2S,3R)-3-Hydroxybutane-1,2,3-tricarboxylate hydro-lyase | (2R,3S)-2-methylisocitrate ⇌ H2O + cis-2-methylaconitate | cytosol | - | EC042_0117 | -
2-METHYLCITRATE-DEHYDRATASE-RXN: 2-methylcitrate dehydratase | (2S,3S)-2-methylcitrate ⇌ cis-2-methylaconitate + H2O | cytosol | - | EC042_0370 | -
METHYLISOCITRATE-LYASE-RXN: methylisocitrate lyase | (2R,3S)-2-methylisocitrate ⇌ succinate + pyruvate | cytosol | - | EC042_0367 | -
PROPIONATE--COA-LIGASE-RXN: propionate--coA ligase | CoA + propanoate + ATP → propanoyl-CoA + diphosphate + AMP | cytosol | - | EC042_0371 | -
2-METHYLCITRATE-SYNTHASE-RXN: 2-methylcitrate synthase | propanoyl-CoA + H2O + oxaloacetate ⇌ (2S,3S)-2-methylcitrate + CoA + H+ | cytosol | - | EC042_0369 | -